Galactose metabolism in Paenibacillus durus
Subsystem of KBase model GCF_000756615.1, a genome-scale metabolic model of Paenibacillus durus. It holds 11 reactions and 29 genes.
The model file names no subsystems; reactions are grouped by the subsystem or pathway that their identifiers have in BiGG, VMH, KEGG or MetaCyc, so a group may be only a fragment of its pathway.

reaction | equation | compartment | EC | gene rule | PMID
ATP:D-tagatose-6-phosphate 1-phosphotransferase | ATP + D-Tagatose 6-phosphate ⇌ ADP + H+ + D-Tagatose 1,6-biphosphate | cytosol | 2.7.1.11, 2.7.1.144, 2.7.1.56 | (PDUR_RS06755 and PDUR_RS10045) or PDUR_RS10575 | -
D-tagatose 1,6-bisphosphate D-glyceraldehyde-3-phosphate-lyase (glycerone-phosphate-forming) | D-Tagatose 1,6-biphosphate ⇌ Glycerone-phosphate + Glyceraldehyde3-phosphate | cytosol | 4.1.2.40 | PDUR_RS14380 | -
UDPglucose 4-epimerase | UDP-glucose ⇌ UDP-galactose | cytosol | 5.1.3.2 | PDUR_RS20480 and PDUR_RS05175 and PDUR_RS08765 and PDUR_RS11040 and PDUR_RS20575 and PDUR_RS14870 | -
UTP:alpha-D-galactose-1-phosphate uridylyltransferase | UTP + D-Galactose 1-phosphate ⇌ PPi + UDP-galactose | cytosol | 2.7.7.10 | PDUR_RS08770 | -
a-galactosidase (stachyose) | H2O + Stachyose → Galactose + Melitose | cytosol | 3.2.1.22 | PDUR_RS04230 and PDUR_RS08385 and PDUR_RS13345 | -
melibiose galactohydrolase | H2O + Melibiose ⇌ D-Glucose + Galactose | cytosol | 3.2.1.22 | PDUR_RS04230 and PDUR_RS08385 and PDUR_RS13345 | -
ATP:D-galactose 1-phosphotransferase | ATP + Galactose ⇌ ADP + H+ + D-Galactose 1-phosphate | cytosol | 2.7.1.6 | PDUR_RS08760 | -
Raffinose galactohydrolase | H2O + Melitose → Sucrose + Galactose | cytosol | 3.2.1.22 | PDUR_RS04230 and PDUR_RS08385 and PDUR_RS13345 | -
sucrose glucohydrolase | H2O + Sucrose → D-Glucose + D-Fructose | cytosol | 3.2.1.10, 3.2.1.20, 3.2.1.48 | PDUR_RS06360 and PDUR_RS08090 and PDUR_RS02495 and PDUR_RS08070 and PDUR_RS23645 | -
Raffinose fructohydrolase | H2O + Melitose → D-Fructose + Melibiose | cytosol | 3.2.1.26 | PDUR_RS27495 and PDUR_RS04865 and PDUR_RS06415 and PDUR_RS21935 and PDUR_RS10210 and PDUR_RS06420 and PDUR_RS21940 and PDUR_RS10190 and PDUR_RS21835 | -
rxn03838 | H2O + Manninotriose → Galactose + Melibiose | cytosol | 3.2.1.22 | PDUR_RS04230 and PDUR_RS08385 and PDUR_RS13345 | -